Transport in an organism or community that the file does not name
Subsystem of bin2.mdl (vicru93/Community-scale-metabolic-modelling-in-AD), a genome-scale metabolic model of an organism or community that the file does not name. It holds 56 reactions and 96 genes.
The model file names no subsystems; reactions are grouped by the subsystem or pathway that their identifiers have in BiGG, VMH, KEGG or MetaCyc, so a group may be only a fragment of its pathway.

reaction | equation | compartment | EC | gene rule | PMID
rxn05561_c0: Transport of dicarboxylates, extracellular | H+ [extracellular space] + Fumarate [extracellular space] ⇌ H+ [cytosol] + Fumarate [cytosol] | several | 2.A.56.-.- | bin2.fa_assembly.RAST.CDS.216 and bin2.fa_assembly.RAST.CDS.1881_mRNA and bin2.fa_assembly.RAST.CDS.1826_mRNA and bin2.fa_assembly.RAST.CDS.216_mRNA and bin2.fa_assembly.RAST.CDS.1826 and bin2.fa_assembly.RAST.CDS.1881 | -
rxn05614_c0: L-methionine R-oxide transport via ABC system | H2O [cytosol] + ATP [cytosol] + L-methionine R-oxide [extracellular space] → ADP [cytosol] + Phosphate [cytosol] + H+ [cytosol] + L-methionine R-oxide [cytosol] | several | - | bin2.fa_assembly.RAST.CDS.384_mRNA and bin2.fa_assembly.RAST.CDS.384 and bin2.fa_assembly.RAST.CDS.385 and bin2.fa_assembly.RAST.CDS.385_mRNA | -
rxn10344_c0: Lead (Pb+2) ABC transporter | H2O [cytosol] + ATP [cytosol] + Pb [cytosol] → ADP [cytosol] + Phosphate [cytosol] + H+ [cytosol] + Pb [extracellular space] | several | - | bin2.fa_assembly.RAST.CDS.1418 and bin2.fa_assembly.RAST.CDS.867 and bin2.fa_assembly.RAST.CDS.58 | -
rxn05542_c0: oligopeptide-transporting ATPase | H2O [cytosol] + ATP [cytosol] + L-alanylglycine [extracellular space] → ADP [cytosol] + Phosphate [cytosol] + H+ [cytosol] + L-alanylglycine [cytosol] | several | 3.6.3.23 | bin2.fa_assembly.RAST.CDS.1157_mRNA and bin2.fa_assembly.RAST.CDS.1102 and bin2.fa_assembly.RAST.CDS.1157 and bin2.fa_assembly.RAST.CDS.1102_mRNA and bin2.fa_assembly.RAST.CDS.1226_mRNA and bin2.fa_assembly.RAST.CDS.1226 | -
rxn05545_c0: Dipeptide transport via ABC system (ala-thr) | H2O [cytosol] + ATP [cytosol] + ala-L-Thr-L [extracellular space] → ADP [cytosol] + Phosphate [cytosol] + H+ [cytosol] + ala-L-Thr-L [cytosol] | several | 3.A.1.5.- | bin2.fa_assembly.RAST.CDS.1157_mRNA and bin2.fa_assembly.RAST.CDS.1102 and bin2.fa_assembly.RAST.CDS.1157 and bin2.fa_assembly.RAST.CDS.1102_mRNA and bin2.fa_assembly.RAST.CDS.1226_mRNA and bin2.fa_assembly.RAST.CDS.1226 | -
rxn11268_c0: phosphate ABC transporter permease protein | PPi [cytosol] + H+ [cytosol] → PPi [extracellular space] + H+ [extracellular space] | several | - | bin2.fa_assembly.RAST.CDS.1841_mRNA and bin2.fa_assembly.RAST.CDS.1841 | -
rxn05541_c0: Dipeptide transport via ABC system (ala-glu) | H2O [cytosol] + ATP [cytosol] + ala-L-glu-L [extracellular space] → ADP [cytosol] + Phosphate [cytosol] + H+ [cytosol] + ala-L-glu-L [cytosol] | several | 3.A.1.5.- | bin2.fa_assembly.RAST.CDS.1157_mRNA and bin2.fa_assembly.RAST.CDS.1102 and bin2.fa_assembly.RAST.CDS.1157 and bin2.fa_assembly.RAST.CDS.1102_mRNA and bin2.fa_assembly.RAST.CDS.1226_mRNA and bin2.fa_assembly.RAST.CDS.1226 | -
rxn05647_c0: salicin transport via PEP:Pyr PTS | Phosphoenolpyruvate [cytosol] + Salicin [extracellular space] ⇌ Pyruvate [cytosol] + Salicin-6P [cytosol] | several | - | bin2.fa_assembly.RAST.CDS.334_mRNA and bin2.fa_assembly.RAST.CDS.334 | -
rxn05569_c0: D-glucosamine transport via PEP:Pyr PTS | Phosphoenolpyruvate [cytosol] + GLUM [extracellular space] ⇌ Pyruvate [cytosol] + D-Glucosamine phosphate [cytosol] | several | - | bin2.fa_assembly.RAST.CDS.334_mRNA and bin2.fa_assembly.RAST.CDS.334 | -
rxn05617_c0: mannitol transport via PEP:Pyr PTS | Phosphoenolpyruvate [cytosol] + D-Mannitol [extracellular space] ⇌ Pyruvate [cytosol] + D-mannitol-1-phosphate [cytosol] | several | - | bin2.fa_assembly.RAST.CDS.334_mRNA and bin2.fa_assembly.RAST.CDS.334 | -
rxn05567_c0: Galactitol transport via PEP:Pyr PTS | Phosphoenolpyruvate [cytosol] + Dulcose [extracellular space] ⇌ Pyruvate [cytosol] + Galactitol 1-phosphate [cytosol] | several | - | bin2.fa_assembly.RAST.CDS.334_mRNA and bin2.fa_assembly.RAST.CDS.334 | -
rxn05610_c0: D-mannose transport via PEP:Pyr PTS | Phosphoenolpyruvate [cytosol] + D-Mannose [extracellular space] ⇌ Pyruvate [cytosol] + D-mannose-6-phosphate [cytosol] | several | - | bin2.fa_assembly.RAST.CDS.334_mRNA and bin2.fa_assembly.RAST.CDS.334 | -
rxn02005_c0: trehalose transport via PEP:Pyr PTS | Phosphoenolpyruvate [cytosol] + TRHL [extracellular space] ⇌ Pyruvate [cytosol] + Trehalose 6-phosphate [cytosol] | several | - | bin2.fa_assembly.RAST.CDS.334_mRNA and bin2.fa_assembly.RAST.CDS.334 | -
rxn05516_c0: Cadmium-translocating P-type ATPase | H2O [cytosol] + ATP [cytosol] + Cd2+ [cytosol] → ADP [cytosol] + Phosphate [cytosol] + H+ [cytosol] + Cd2+ [extracellular space] | several | 3.6.3.3, 3.6.3.46 | bin2.fa_assembly.RAST.CDS.1418 and bin2.fa_assembly.RAST.CDS.867 and bin2.fa_assembly.RAST.CDS.58 | -
rxn05298_c0: Na+/glutamate symport | L-Glutamate [extracellular space] + Na+ [extracellular space] ⇌ L-Glutamate [cytosol] + Na+ [cytosol] | several | - | bin2.fa_assembly.RAST.CDS.1623_mRNA and bin2.fa_assembly.RAST.CDS.1623 | -
rxn10481_c0: Copper transport via ABC system | H2O [cytosol] + ATP [cytosol] + Cu2+ [extracellular space] → ADP [cytosol] + Phosphate [cytosol] + Cu2+ [cytosol] + H+ [cytosol] | several | - | bin2.fa_assembly.RAST.CDS.1418 and bin2.fa_assembly.RAST.CDS.867 and bin2.fa_assembly.RAST.CDS.58 | -
rxn05535_c0: oligopeptide-transporting ATPase | H2O [cytosol] + ATP [cytosol] + Gly-Met [extracellular space] → ADP [cytosol] + Phosphate [cytosol] + H+ [cytosol] + Gly-Met [cytosol] | several | 3.6.3.23 | bin2.fa_assembly.RAST.CDS.1157_mRNA and bin2.fa_assembly.RAST.CDS.1102 and bin2.fa_assembly.RAST.CDS.1157 and bin2.fa_assembly.RAST.CDS.1102_mRNA and bin2.fa_assembly.RAST.CDS.1226_mRNA and bin2.fa_assembly.RAST.CDS.1226 | -
rxn05145_c0: phosphate-transporting ATPase | H2O [cytosol] + ATP [cytosol] + Phosphate [extracellular space] → ADP [cytosol] + 2 Phosphate [cytosol] + H+ [cytosol] | several | 3.6.3.27, 7.3.2.1 | bin2.fa_assembly.RAST.CDS.1509_mRNA and bin2.fa_assembly.RAST.CDS.1509 and bin2.fa_assembly.RAST.CDS.1511 and bin2.fa_assembly.RAST.CDS.1127_mRNA and bin2.fa_assembly.RAST.CDS.1511_mRNA and bin2.fa_assembly.RAST.CDS.1127 | -
rxn05219_c0: nonpolar-amino-acid-transporting ATPase | H2O [cytosol] + ATP [cytosol] + L-Methionine [extracellular space] → ADP [cytosol] + Phosphate [cytosol] + L-Methionine [cytosol] + H+ [cytosol] | several | 3.6.3.22 | bin2.fa_assembly.RAST.CDS.386 and bin2.fa_assembly.RAST.CDS.385 and bin2.fa_assembly.RAST.CDS.384 and bin2.fa_assembly.RAST.CDS.385_mRNA and bin2.fa_assembly.RAST.CDS.384_mRNA | -
rxn05533_c0: oligopeptide-transporting ATPase | H2O [cytosol] + ATP [cytosol] + ala-L-asp-L [extracellular space] → ADP [cytosol] + Phosphate [cytosol] + H+ [cytosol] + ala-L-asp-L [cytosol] | several | 3.6.3.23 | bin2.fa_assembly.RAST.CDS.1157_mRNA and bin2.fa_assembly.RAST.CDS.1102 and bin2.fa_assembly.RAST.CDS.1157 and bin2.fa_assembly.RAST.CDS.1102_mRNA and bin2.fa_assembly.RAST.CDS.1226_mRNA and bin2.fa_assembly.RAST.CDS.1226 | -
rxn12850_c0: Gly-Phe ABC transporters | H2O [cytosol] + ATP [cytosol] + Gly-Phe [extracellular space] → ADP [cytosol] + Phosphate [cytosol] + H+ [cytosol] + Gly-Phe [cytosol] | several | 3.A.1.5.- | bin2.fa_assembly.RAST.CDS.1157_mRNA and bin2.fa_assembly.RAST.CDS.1102 and bin2.fa_assembly.RAST.CDS.1157 and bin2.fa_assembly.RAST.CDS.1102_mRNA and bin2.fa_assembly.RAST.CDS.1226_mRNA and bin2.fa_assembly.RAST.CDS.1226 | -
rxn05183_c0: D-methionine transport via ABC system | H2O [cytosol] + ATP [cytosol] + D-Methionine [extracellular space] → ADP [cytosol] + Phosphate [cytosol] + H+ [cytosol] + D-Methionine [cytosol] | several | 7.4.2.j | bin2.fa_assembly.RAST.CDS.384_mRNA and bin2.fa_assembly.RAST.CDS.384 and bin2.fa_assembly.RAST.CDS.385 and bin2.fa_assembly.RAST.CDS.385_mRNA | -
rxn12848_c0: Gly-Cys ABC transporters | H2O [cytosol] + ATP [cytosol] + Gly-Cys [extracellular space] → ADP [cytosol] + Phosphate [cytosol] + H+ [cytosol] + Gly-Cys [cytosol] | several | 3.A.1.5.- | bin2.fa_assembly.RAST.CDS.1157_mRNA and bin2.fa_assembly.RAST.CDS.2000 and bin2.fa_assembly.RAST.CDS.1904 and bin2.fa_assembly.RAST.CDS.1102 and bin2.fa_assembly.RAST.CDS.1157 and bin2.fa_assembly.RAST.CDS.1102_mRNA and bin2.fa_assembly.RAST.CDS.1903 and bin2.fa_assembly.RAST.CDS.1999 and bin2.fa_assembly.RAST.CDS.1160 and bin2.fa_assembly.RAST.CDS.1226_mRNA and bin2.fa_assembly.RAST.CDS.1226 and bin2.fa_assembly.RAST.CDS.1161 | -
rxn05547_c0: oligopeptide-transporting ATPase | H2O [cytosol] + ATP [cytosol] + Gly-Gln [extracellular space] → ADP [cytosol] + Phosphate [cytosol] + H+ [cytosol] + Gly-Gln [cytosol] | several | 3.6.3.23 | bin2.fa_assembly.RAST.CDS.1157_mRNA and bin2.fa_assembly.RAST.CDS.1102 and bin2.fa_assembly.RAST.CDS.1157 and bin2.fa_assembly.RAST.CDS.1102_mRNA and bin2.fa_assembly.RAST.CDS.1226_mRNA and bin2.fa_assembly.RAST.CDS.1226 | -
rxn05515_c0: ATP phosphohydrolase (vitamin B12-importing) | H2O [cytosol] + ATP [cytosol] + Vitamin B12r [extracellular space] → ADP [cytosol] + Phosphate [cytosol] + H+ [cytosol] + Vitamin B12r [cytosol] | several | 3.6.3.33 | bin2.fa_assembly.RAST.CDS.1287 and bin2.fa_assembly.RAST.CDS.689_mRNA and bin2.fa_assembly.RAST.CDS.689 and bin2.fa_assembly.RAST.CDS.1287_mRNA | -
rxn05549_c0: monosaccharide-transporting ATPase | H2O [cytosol] + ATP [cytosol] + Thyminose [extracellular space] → ADP [cytosol] + Phosphate [cytosol] + H+ [cytosol] + Thyminose [cytosol] | several | 3.6.3.17 | bin2.fa_assembly.RAST.CDS.1858 and bin2.fa_assembly.RAST.CDS.1858_mRNA | -
rxn05170_c0: Maltose-ABC transport | H2O [cytosol] + ATP [cytosol] + Maltose [extracellular space] → ADP [cytosol] + Phosphate [cytosol] + H+ [cytosol] + Maltose [cytosol] | several | 3.6.3.19, 3.6.3.18 | (bin2.fa_assembly.RAST.CDS.1751 and bin2.fa_assembly.RAST.CDS.1727 and bin2.fa_assembly.RAST.CDS.1727_mRNA and bin2.fa_assembly.RAST.CDS.1751_mRNA) or (bin2.fa_assembly.RAST.CDS.1750 and bin2.fa_assembly.RAST.CDS.1749_mRNA and bin2.fa_assembly.RAST.CDS.1750_mRNA and bin2.fa_assembly.RAST.CDS.1749) or (bin2.fa_assembly.RAST.CDS.1798 and bin2.fa_assembly.RAST.CDS.1139 and bin2.fa_assembly.RAST.CDS.845 and bin2.fa_assembly.RAST.CDS.1634 and bin2.fa_assembly.RAST.CDS.1320_mRNA and bin2.fa_assembly.RAST.CDS.1703 and bin2.fa_assembly.RAST.CDS.853 and bin2.fa_assembly.RAST.CDS.1635 and bin2.fa_assembly.RAST.CDS.1328_mRNA and bin2.fa_assembly.RAST.CDS.1634_mRNA and bin2.fa_assembly.RAST.CDS.1140_mRNA and bin2.fa_assembly.RAST.CDS.845_mRNA and bin2.fa_assembly.RAST.CDS.1139_mRNA and bin2.fa_assembly.RAST.CDS.2025 and bin2.fa_assembly.RAST.CDS.1703_mRNA and bin2.fa_assembly.RAST.CDS.1635_mRNA and bin2.fa_assembly.RAST.CDS.1798_mRNA and bin2.fa_assembly.RAST.CDS.2026 and bin2.fa_assembly.RAST.CDS.1140 and bin2.fa_assembly.RAST.CDS.853_mRNA and bin2.fa_assembly.RAST.CDS.1320 and bin2.fa_assembly.RAST.CDS.2026_mRNA and bin2.fa_assembly.RAST.CDS.1328 and bin2.fa_assembly.RAST.CDS.2025_mRNA) | -
rxn12851_c0: Gly-Try ABC transporters | H2O [cytosol] + ATP [cytosol] + Gly-Tyr [extracellular space] → ADP [cytosol] + Phosphate [cytosol] + H+ [cytosol] + Gly-Tyr [cytosol] | several | 3.A.1.5.- | bin2.fa_assembly.RAST.CDS.1157_mRNA and bin2.fa_assembly.RAST.CDS.1102 and bin2.fa_assembly.RAST.CDS.1157 and bin2.fa_assembly.RAST.CDS.1102_mRNA and bin2.fa_assembly.RAST.CDS.1226_mRNA and bin2.fa_assembly.RAST.CDS.1226 | -
rxn05613_c0: L-methionine S-oxide transport via ABC system | H2O [cytosol] + ATP [cytosol] + L-Methionine S-oxide [extracellular space] → ADP [cytosol] + Phosphate [cytosol] + H+ [cytosol] + L-Methionine S-oxide [cytosol] | several | - | bin2.fa_assembly.RAST.CDS.384_mRNA and bin2.fa_assembly.RAST.CDS.384 and bin2.fa_assembly.RAST.CDS.385 and bin2.fa_assembly.RAST.CDS.385_mRNA | -
rxn05544_c0: oligopeptide-transporting ATPase | H2O [cytosol] + ATP [cytosol] + Ala-Leu [extracellular space] → ADP [cytosol] + Phosphate [cytosol] + H+ [cytosol] + Ala-Leu [cytosol] | several | 3.6.3.23 | bin2.fa_assembly.RAST.CDS.1157_mRNA and bin2.fa_assembly.RAST.CDS.1102 and bin2.fa_assembly.RAST.CDS.1157 and bin2.fa_assembly.RAST.CDS.1102_mRNA and bin2.fa_assembly.RAST.CDS.1226_mRNA and bin2.fa_assembly.RAST.CDS.1226 | -
rxn05171_c0: nitrate-transporting ATPase | H2O [cytosol] + ATP [cytosol] + Nitrate [extracellular space] → ADP [cytosol] + Phosphate [cytosol] + H+ [cytosol] + Nitrate [cytosol] | several | 3.6.3.26 | bin2.fa_assembly.RAST.CDS.1249 and bin2.fa_assembly.RAST.CDS.1249_mRNA | -
rxn05537_c0: oligopeptide-transporting ATPase | H2O [cytosol] + ATP [cytosol] + gly-asp-L [extracellular space] → ADP [cytosol] + Phosphate [cytosol] + H+ [cytosol] + gly-asp-L [cytosol] | several | 3.6.3.23 | bin2.fa_assembly.RAST.CDS.1157_mRNA and bin2.fa_assembly.RAST.CDS.1102 and bin2.fa_assembly.RAST.CDS.1157 and bin2.fa_assembly.RAST.CDS.1102_mRNA and bin2.fa_assembly.RAST.CDS.1226_mRNA and bin2.fa_assembly.RAST.CDS.1226 | -
rxn05226_c0: D-glucose transport via PEP:Pyr PTS | D-Glucose [extracellular space] + Phosphoenolpyruvate [cytosol] → Pyruvate [cytosol] + D-glucose-6-phosphate [cytosol] | several | - | bin2.fa_assembly.RAST.CDS.334_mRNA and bin2.fa_assembly.RAST.CDS.334 | -
rxn05538_c0: Dipeptide transport via ABC system (gly-pro-L) | H2O [cytosol] + ATP [cytosol] + gly-pro-L [extracellular space] → ADP [cytosol] + Phosphate [cytosol] + H+ [cytosol] + gly-pro-L [cytosol] | several | 3.A.1.5.- | bin2.fa_assembly.RAST.CDS.1157_mRNA and bin2.fa_assembly.RAST.CDS.1102 and bin2.fa_assembly.RAST.CDS.1157 and bin2.fa_assembly.RAST.CDS.1102_mRNA and bin2.fa_assembly.RAST.CDS.1226_mRNA and bin2.fa_assembly.RAST.CDS.1226 | -
rxn05651_c0: sulfate transport in via proton symport | Sulfate [extracellular space] + H+ [extracellular space] ⇌ Sulfate [cytosol] + H+ [cytosol] | several | 2.A.53.-.- | bin2.fa_assembly.RAST.CDS.591 and bin2.fa_assembly.RAST.CDS.591_mRNA | -
rxn05644_c0: D-ribose transport out via ABC system | H2O [cytosol] + ATP [cytosol] + D-Ribose [cytosol] → ADP [cytosol] + Phosphate [cytosol] + H+ [cytosol] + D-Ribose [extracellular space] | several | 3.A.1.2.- | bin2.fa_assembly.RAST.CDS.1858 and bin2.fa_assembly.RAST.CDS.1858_mRNA | -
rxn12849_c0: Gly-Leu ABC transporters | H2O [cytosol] + ATP [cytosol] + Gly-Leu [extracellular space] → ADP [cytosol] + Phosphate [cytosol] + H+ [cytosol] + Gly-Leu [cytosol] | several | 3.A.1.5.- | bin2.fa_assembly.RAST.CDS.1157_mRNA and bin2.fa_assembly.RAST.CDS.1102 and bin2.fa_assembly.RAST.CDS.1157 and bin2.fa_assembly.RAST.CDS.1102_mRNA and bin2.fa_assembly.RAST.CDS.1226_mRNA and bin2.fa_assembly.RAST.CDS.1226 | -
rxn05179_c0: nonpolar-amino-acid-transporting ATPase | H2O [cytosol] + ATP [cytosol] + L-Isoleucine [extracellular space] → ADP [cytosol] + Phosphate [cytosol] + H+ [cytosol] + L-Isoleucine [cytosol] | several | 3.6.3.22 | bin2.fa_assembly.RAST.CDS.446 and bin2.fa_assembly.RAST.CDS.442_mRNA and bin2.fa_assembly.RAST.CDS.443_mRNA and bin2.fa_assembly.RAST.CDS.445 and bin2.fa_assembly.RAST.CDS.444 and bin2.fa_assembly.RAST.CDS.442 and bin2.fa_assembly.RAST.CDS.443 and bin2.fa_assembly.RAST.CDS.445_mRNA and bin2.fa_assembly.RAST.CDS.446_mRNA and bin2.fa_assembly.RAST.CDS.444_mRNA | -
rxn05187_c0: Vitamin ABC transport | H2O [cytosol] + ATP [cytosol] + Vitamin B12 [extracellular space] → ADP [cytosol] + Phosphate [cytosol] + H+ [cytosol] + Vitamin B12 [cytosol] | several | - | bin2.fa_assembly.RAST.CDS.1286 and bin2.fa_assembly.RAST.CDS.689 and bin2.fa_assembly.RAST.CDS.1287 and bin2.fa_assembly.RAST.CDS.1285 and bin2.fa_assembly.RAST.CDS.1287_mRNA and bin2.fa_assembly.RAST.CDS.689_mRNA | -
rxn05534_c0: Dipeptide transport via ABC system (gly-glu) | H2O [cytosol] + ATP [cytosol] + gly-glu-L [extracellular space] → ADP [cytosol] + Phosphate [cytosol] + H+ [cytosol] + gly-glu-L [cytosol] | several | - | bin2.fa_assembly.RAST.CDS.1157_mRNA and bin2.fa_assembly.RAST.CDS.1102 and bin2.fa_assembly.RAST.CDS.1157 and bin2.fa_assembly.RAST.CDS.1102_mRNA and bin2.fa_assembly.RAST.CDS.1226_mRNA and bin2.fa_assembly.RAST.CDS.1226 | -
rxn05540_c0: oligopeptide-transporting ATPase | H2O [cytosol] + ATP [cytosol] + Ala-Gln [extracellular space] → ADP [cytosol] + Phosphate [cytosol] + H+ [cytosol] + Ala-Gln [cytosol] | several | 3.6.3.23 | bin2.fa_assembly.RAST.CDS.1157_mRNA and bin2.fa_assembly.RAST.CDS.1102 and bin2.fa_assembly.RAST.CDS.1157 and bin2.fa_assembly.RAST.CDS.1102_mRNA and bin2.fa_assembly.RAST.CDS.1226_mRNA and bin2.fa_assembly.RAST.CDS.1226 | -
rxn05536_c0: Dipeptide transport via ABC system (met-ala) | H2O [cytosol] + ATP [cytosol] + met-L-ala-L [extracellular space] → ADP [cytosol] + Phosphate [cytosol] + H+ [cytosol] + met-L-ala-L [cytosol] | several | 3.A.1.5.- | bin2.fa_assembly.RAST.CDS.1157_mRNA and bin2.fa_assembly.RAST.CDS.1102 and bin2.fa_assembly.RAST.CDS.1157 and bin2.fa_assembly.RAST.CDS.1102_mRNA and bin2.fa_assembly.RAST.CDS.1226_mRNA and bin2.fa_assembly.RAST.CDS.1226 | -
rxn05546_c0: Dipeptide transport via ABC system (gly-asn) | H2O [cytosol] + ATP [cytosol] + gly-asn-L [extracellular space] → ADP [cytosol] + Phosphate [cytosol] + H+ [cytosol] + gly-asn-L [cytosol] | several | 3.A.1.5.- | bin2.fa_assembly.RAST.CDS.1157_mRNA and bin2.fa_assembly.RAST.CDS.1102 and bin2.fa_assembly.RAST.CDS.1157 and bin2.fa_assembly.RAST.CDS.1102_mRNA and bin2.fa_assembly.RAST.CDS.1226_mRNA and bin2.fa_assembly.RAST.CDS.1226 | -
rxn05543_c0: oligopeptide-transporting ATPase | H2O [cytosol] + ATP [cytosol] + Ala-His [extracellular space] → ADP [cytosol] + Phosphate [cytosol] + H+ [cytosol] + Ala-His [cytosol] | several | 3.6.3.23 | bin2.fa_assembly.RAST.CDS.1157_mRNA and bin2.fa_assembly.RAST.CDS.1102 and bin2.fa_assembly.RAST.CDS.1157 and bin2.fa_assembly.RAST.CDS.1102_mRNA and bin2.fa_assembly.RAST.CDS.1226_mRNA and bin2.fa_assembly.RAST.CDS.1226 | -
rxn43657_c0: Zn2+:proton symport | Zn2+ [extracellular space] + H+ [extracellular space] ⇌ Zn2+ [cytosol] + H+ [cytosol] | several | - | bin2.fa_assembly.RAST.CDS.971 and bin2.fa_assembly.RAST.CDS.971_mRNA and bin2.fa_assembly.RAST.CDS.1969 and bin2.fa_assembly.RAST.CDS.1969_mRNA | -
rxn05730_c0: Tetrathionate transport in via proton symport | H+ [extracellular space] + Tetrathionate [extracellular space] ⇌ H+ [cytosol] + Tetrathionate [cytosol] | several | - | - | -
rxn39175_c0: TrnRxn_cpd03662 | n-Butanol [cytosol] ⇌ n-Butanol [extracellular space] | several | - | - | -
rxn08350_c0: D-lactate transport via proton symport (periplasm) | H+ [extracellular space] + D-Lactate [extracellular space] ⇌ H+ [cytosol] + D-Lactate [cytosol] | several | - | - | -
rxn12549_c0: 4-Hydroxybenzoate transport via proton symport | H+ [extracellular space] + 4-Hydroxybenzoate [extracellular space] → 4-Hydroxybenzoate [cytosol] + H+ [cytosol] | several | - | - | -
rxn05645_c0: riboflavin transport in via proton symport | H+ [extracellular space] + Riboflavin [extracellular space] → H+ [cytosol] + Riboflavin [cytosol] | several | - | - | -
rxn05519_c0: chorismate transport in/out via proton symport | H+ [extracellular space] + Chorismate [extracellular space] → H+ [cytosol] + Chorismate [cytosol] | several | - | - | -
rxn05663_c0: L-tryptophan transport in via proton symport | L-Tryptophan [extracellular space] + H+ [extracellular space] → L-Tryptophan [cytosol] + H+ [cytosol] | several | 2.A.3.1.- | - | -
rxn05618_c0: manganese transport in via proton symport | Mn2+ [extracellular space] + H+ [extracellular space] → Mn2+ [cytosol] + H+ [cytosol] | several | 2.A.55.-.- | - | -
rxn05255_c0: folate transport via proton simport | H+ [extracellular space] + Folate [extracellular space] → H+ [cytosol] + Folate [cytosol] | several | - | - | -
rxn05471_c0: GMP transport via proton symport | H+ [extracellular space] + GMP [extracellular space] → H+ [cytosol] + GMP [cytosol] | several | - | - | -
rxn08234_c0: chloride (Cl-1) transport via diffusion (extracellular to periplasm) | Cl- [extracellular space] → Cl- [cytosol] | several | - | - | -